Model Exported from COBRA Toolbox (hongzhonglu/yeast_GEM_multi_omics_analysis): Fructose and mannose metabolism
Organism: Saccharomyces cerevisiae S288C
8 reactions and 9 genes.

- D-mannose 1-phosphate + GTP + H+ -> diphosphate + GDP-alpha-D-mannose in the cytoplasm. mannose-1-phosphate guanylyltransferase, encoded by PSA1.
- D-mannose 1-phosphate <-> D-mannose 6-phosphate in the cytoplasm. phosphomannomutase, encoded by SEC53.
- D-mannose 6-phosphate <-> D-fructose 6-phosphate in the cytoplasm. mannose-6-phosphate isomerase, encoded by PMI40. alternative MetaNetX ID MNXR124423 (PR #220)
- ATP + D-fructose 6-phosphate -> ADP + beta-D-fructose 2,6-bisphosphate + H+ in the cytoplasm. 6-phosphofructo-2-kinase, encoded by PFK26 or PFK27.
- beta-D-fructose 2,6-bisphosphate + H2O -> D-fructose 6-phosphate + phosphate in the cytoplasm. fructose-2,6-bisphosphate 2-phosphatase, encoded by YLR345W or FBP26.
- ATP + D-fructose 1-phosphate -> ADP + D-fructose 1,6-bisphosphate + H+ in the cytoplasm. fructose-1-phosphate kinase, no gene assigned.
- ATP + beta-D-Fructose 6-phosphate -> ADP + beta-D-fructose 2,6-bisphosphate + H+ in the cytoplasm. ATP:D-fructose-6-phosphate 2-phosphotransferase, encoded by YLR345W. added after new annotation (PR #142)
- ATP + D-glyceraldehyde -> ADP + glyceraldehyde 3-phosphate + H+ in the cytoplasm. D-glyceraldehyde kinase, encoded by DAK1 or DAK2. New rxns from databases curation (PR #304)

Genes: PFK26, PFK27, YLR345W, FBP26, PSA1, PMI40, SEC53, DAK1, DAK2